One subsystem of filtered-Reactions.tbl (DriesClose/Validation-PaRMMoSaHN), a genome-scale metabolic model of an organism or community that the file does not name: 7 reactions and 4 genes.

1. pyruvate:NAD+ 2-oxidoreductase (CoA-acetylating), EC 1.8.1.4, 1.6.4.3
   Pyruvate + NAD + CoA => CO2 + NADH + Acetyl-CoA  (cytosol)
   Genes: NOEMGP_03850 or NOEMGP_05915

2. glycine synthase, EC 1.4.4.2
   NAD + Glycine + Tetrahydrofolate => CO2 + NH3 + NADH + 5-10-Methylenetetrahydrofolate  (cytosol)
   Genes: (NOEMGP_16120 and NOEMGP_16125) or NOEMGP_03850 or NOEMGP_05915

3. Dihydrolipoamide:NAD+ oxidoreductase, EC 1.8.1.4, 1.6.4.3
   NAD + Dihydrolipoamide <=> H+ + NADH + Lipoamide  (cytosol)
   Genes: NOEMGP_03850 or NOEMGP_05915

4. 2-oxoadipate dehydrogenase complex, EC 1.8.1.4, 1.6.4.3
   H+ + NAD + CoA + 2-Oxoadipate => CO2 + NADH + Glutaryl-CoA  (cytosol)
   Genes: NOEMGP_03850 or NOEMGP_05915

5. dihydrolipoylprotein:NAD+ oxidoreductase, EC 1.8.1.4, 1.6.4.3
   NAD + Dihydrolipolprotein <=> H+ + NADH + Lipoylprotein  (cytosol)
   Genes: NOEMGP_03850 or NOEMGP_05915

6. 2-Oxoglutarate dehydrogenase complex, EC 1.8.1.4, 1.6.4.3
   NAD + 2-Oxoglutarate + CoA => CO2 + NADH + Succinyl-CoA  (cytosol)
   Genes: NOEMGP_03850 or NOEMGP_05915

7. enzyme N6-(dihydrolipoyl)lysine:NAD+ oxidoreductase, EC 1.8.1.4, 1.6.4.3
   NAD + Dihydrolipoamide-E <=> H+ + NADH + Enzyme N6-(lipoyl)lysine  (cytosol)
   Genes: NOEMGP_03850 or NOEMGP_05915

Genes: NOEMGP_03850, NOEMGP_05915, NOEMGP_16120, NOEMGP_16125

Subsystem: 2-oxoglutarate decarboxylation to succinyl-CoA